iMK1208 (Sco-GEM): Glycerolipid metabolism
Organism: Streptomyces coelicolor A3(2)
3 reactions and 8 genes.
The model file names no subsystems; reactions are grouped by the subsystem or pathway that their identifiers have in BiGG, VMH, KEGG or MetaCyc, so a group may be only a fragment of its pathway.

1. alcohol dehydrogenase (glycerol, NADP), EC 1.1.1.2, 1.1.1.21, 1.1.1.372
   D-Glyceraldehyde + H+ + Nicotinamide adenine dinucleotide phosphate - reduced ⇌ Glycerol + Nicotinamide adenine dinucleotide phosphate  (cytoplasm)
   Genes: SCO4945 or SCO4271

2. dihydroxyacetone kinase, EC 2.7.1.29
   ATP + Dihydroxyacetone → ADP + Dihydroxyacetone phosphate + H+  (cytoplasm)
   Genes: SCO0580

3. D-Glyceraldehyde dehydrogenase, EC 1.2.1.3
   D-Glyceraldehyde + H2O + Nicotinamide adenine dinucleotide ⇌ (R)-Glycerate + 2 H+ + Nicotinamide adenine dinucleotide - reduced  (cytoplasm)
   Genes: SCO1174 or SCO1706 or SCO3420 or SCO4913 or SCO5679

Genes: SCO4945, SCO4271, SCO0580, SCO1174, SCO1706, SCO3420, SCO4913, SCO5679